Transport, Inner Membrane in an organism or community that the file does not name (part 2 of 2)
Subsystem of 778_or_mb1_mdr_rdr_dp_mb2_lib_bz_fix (JorgeAEP/JorgeEspejel_MasterThesis), a genome-scale metabolic model of an organism or community that the file does not name. It holds 237 reactions and 240 genes.
The model file names no subsystems; reactions are grouped by the subsystem or pathway that their identifiers have in BiGG, VMH, KEGG or MetaCyc, so a group may be only a fragment of its pathway.

124. Phosphatidate transport via ABC system (n-C16:0, periplasm)
   ATP [cytosol] + H2O [cytosol] + 1,2-dihexadecanoyl-sn-glycerol 3-phosphate [cytosol] → ADP [cytosol] + H+ [cytosol] + 1,2-dihexadecanoyl-sn-glycerol 3-phosphate [periplasm] + Phosphate [cytosol]
   Genes: CMBLPF_00100 or CMBLPF_02552

125. Phosphatidate transport via ABC system (n-C16:1, periplasm)
   ATP [cytosol] + H2O [cytosol] + 1,2-dihexadec-9-enoyl-sn-glycerol 3-phosphate [cytosol] → ADP [cytosol] + H+ [cytosol] + 1,2-dihexadec-9-enoyl-sn-glycerol 3-phosphate [periplasm] + Phosphate [cytosol]
   Genes: CMBLPF_00100 or CMBLPF_02552

126. Phosphatidate transport via ABC system (n-C18:0, periplasm)
   ATP [cytosol] + H2O [cytosol] + 1,2-dioctadecanoyl-sn-glycerol 3-phosphate [cytosol] → ADP [cytosol] + H+ [cytosol] + 1,2-dioctadecanoyl-sn-glycerol 3-phosphate [periplasm] + Phosphate [cytosol]
   Genes: CMBLPF_00100 or CMBLPF_02552

127. Phosphatidate transport via ABC system (n-C18:1, periplasm)
   ATP [cytosol] + H2O [cytosol] + 1,2-dioctadec-11-enoyl-sn-glycerol 3-phosphate [cytosol] → ADP [cytosol] + H+ [cytosol] + 1,2-dioctadec-11-enoyl-sn-glycerol 3-phosphate [periplasm] + Phosphate [cytosol]
   Genes: CMBLPF_00100 or CMBLPF_02552

128. Phosphatidylethanolamine transport via ABC system (n-C16:0, periplasm)
   ATP [cytosol] + H2O [cytosol] + Phosphatidylethanolamine (dihexadecanoyl, n-C16:0) [cytosol] → ADP [cytosol] + H+ [cytosol] + Phosphatidylethanolamine (dihexadecanoyl, n-C16:0) [periplasm] + Phosphate [cytosol]
   Genes: CMBLPF_00100 or CMBLPF_02552

129. Phosphatidylethanolamine transport via ABC system (n-C16:1, periplasm)
   ATP [cytosol] + H2O [cytosol] + Phosphatidylethanolamine (dihexadec-9enoyl, n-C16:1) [cytosol] → ADP [cytosol] + H+ [cytosol] + Phosphatidylethanolamine (dihexadec-9enoyl, n-C16:1) [periplasm] + Phosphate [cytosol]
   Genes: CMBLPF_00100 or CMBLPF_02552

130. Phosphatidylethanolamine transport via ABC system (n-C18:0, periplasm)
   ATP [cytosol] + H2O [cytosol] + Phosphatidylethanolamine (dioctadecanoyl, n-C18:0) [cytosol] → ADP [cytosol] + H+ [cytosol] + Phosphatidylethanolamine (dioctadecanoyl, n-C18:0) [periplasm] + Phosphate [cytosol]
   Genes: CMBLPF_00100 or CMBLPF_02552

131. Phosphatidylethanolamine transport via ABC system (n-C18:1, periplasm)
   ATP [cytosol] + H2O [cytosol] + Phosphatidylethanolamine (dioctadec-11-enoyl, n-C18:1) [cytosol] → ADP [cytosol] + H+ [cytosol] + Phosphatidylethanolamine (dioctadec-11-enoyl, n-C18:1) [periplasm] + Phosphate [cytosol]
   Genes: CMBLPF_00100 or CMBLPF_02552

132. Phosphatidylglycerol transport via ABC system (n-C12:0, periplasm)
   ATP [cytosol] + H2O [cytosol] + Phosphatidylglycerol (didodecanoyl, n-C12:0) [cytosol] → ADP [cytosol] + H+ [cytosol] + Phosphatidylglycerol (didodecanoyl, n-C12:0) [periplasm] + Phosphate [cytosol]
   Genes: CMBLPF_00100 or CMBLPF_02552

133. Phosphatidylglycerol transport via ABC system (n-C14:0, periplasm)
   ATP [cytosol] + H2O [cytosol] + Phosphatidylglycerol (ditetradecanoyl, n-C14:0) [cytosol] → ADP [cytosol] + H+ [cytosol] + Phosphatidylglycerol (ditetradecanoyl, n-C14:0) [periplasm] + Phosphate [cytosol]
   Genes: CMBLPF_00100 or CMBLPF_02552

134. Phosphatidylglycerol transport via ABC system (n-C14:1, periplasm)
   ATP [cytosol] + H2O [cytosol] + Phosphatidylglycerol (ditetradec-7-enoyl, n-C14:1) [cytosol] → ADP [cytosol] + H+ [cytosol] + Phosphatidylglycerol (ditetradec-7-enoyl, n-C14:1) [periplasm] + Phosphate [cytosol]
   Genes: CMBLPF_00100 or CMBLPF_02552

135. Phosphatidylglycerol transport via ABC system (n-C16:0, periplasm)
   ATP [cytosol] + H2O [cytosol] + Phosphatidylglycerol (dihexadecanoyl, n-C16:0) [cytosol] → ADP [cytosol] + H+ [cytosol] + Phosphatidylglycerol (dihexadecanoyl, n-C16:0) [periplasm] + Phosphate [cytosol]
   Genes: CMBLPF_00100 or CMBLPF_02552

136. Phosphatidylglycerol transport via ABC system (n-C16:1, periplasm)
   ATP [cytosol] + H2O [cytosol] + Phosphatidylglycerol (dihexadec-9-enoyl, n-C16:1) [cytosol] → ADP [cytosol] + H+ [cytosol] + Phosphatidylglycerol (dihexadec-9-enoyl, n-C16:1) [periplasm] + Phosphate [cytosol]
   Genes: CMBLPF_00100 or CMBLPF_02552

137. Phosphatidylglycerol transport via ABC system (n-C18:0, periplasm)
   ATP [cytosol] + H2O [cytosol] + Phosphatidylglycerol (dioctadecanoyl, n-C18:0) [cytosol] → ADP [cytosol] + H+ [cytosol] + Phosphatidylglycerol (dioctadecanoyl, n-C18:0) [periplasm] + Phosphate [cytosol]
   Genes: CMBLPF_00100 or CMBLPF_02552

138. Phosphatidylglycerol transport via ABC system (n-C18:1, periplasm)
   ATP [cytosol] + H2O [cytosol] + Phosphatidylglycerol (dioctadec-11-enoyl, n-C18:1) [cytosol] → ADP [cytosol] + H+ [cytosol] + Phosphatidylglycerol (dioctadec-11-enoyl, n-C18:1) [periplasm] + Phosphate [cytosol]
   Genes: CMBLPF_00100 or CMBLPF_02552

139. Phosphatidylglycerophosphate transport via ABC system (n-C12:0, periplasm)
   ATP [cytosol] + H2O [cytosol] + Phosphatidylglycerophosphate (didodecanoyl, n-C12:0) [cytosol] → ADP [cytosol] + H+ [cytosol] + Phosphatidylglycerophosphate (didodecanoyl, n-C12:0) [periplasm] + Phosphate [cytosol]
   Genes: CMBLPF_00100 or CMBLPF_02552

140. Phosphatidylglycerophosphate transport via ABC system (n-C14:0, periplasm)
   ATP [cytosol] + H2O [cytosol] + Phosphatidylglycerophosphate (ditetradecanoyl, n-C14:0) [cytosol] → ADP [cytosol] + H+ [cytosol] + Phosphatidylglycerophosphate (ditetradecanoyl, n-C14:0) [periplasm] + Phosphate [cytosol]
   Genes: CMBLPF_00100 or CMBLPF_02552

141. Phosphatidylglycerophosphate transport via ABC system (n-C14:1, periplasm)
   ATP [cytosol] + H2O [cytosol] + Phosphatidylglycerophosphate (ditetradec-7-enoyl, n-C14:1) [cytosol] → ADP [cytosol] + H+ [cytosol] + Phosphatidylglycerophosphate (ditetradec-7-enoyl, n-C14:1) [periplasm] + Phosphate [cytosol]
   Genes: CMBLPF_00100 or CMBLPF_02552

142. Phosphatidylglycerophosphate transport via ABC system (n-C16:0, periplasm)
   ATP [cytosol] + H2O [cytosol] + Phosphatidylglycerophosphate (dihexadecanoyl, n-C16:0) [cytosol] → ADP [cytosol] + H+ [cytosol] + Phosphatidylglycerophosphate (dihexadecanoyl, n-C16:0) [periplasm] + Phosphate [cytosol]
   Genes: CMBLPF_00100 or CMBLPF_02552

143. Phosphatidylglycerophosphate transport via ABC system (n-C16:1, periplasm)
   ATP [cytosol] + H2O [cytosol] + Phosphatidylglycerophosphate (dihexadec-9-enoyl, n-C16:1) [cytosol] → ADP [cytosol] + H+ [cytosol] + Phosphatidylglycerophosphate (dihexadec-9-enoyl, n-C16:1) [periplasm] + Phosphate [cytosol]
   Genes: CMBLPF_00100 or CMBLPF_02552

144. Phosphatidylglycerophosphate transport via ABC system (n-C18:0, periplasm)
   ATP [cytosol] + H2O [cytosol] + Phosphatidylglycerophosphate (dioctadecanoyl, n-C18:0) [cytosol] → ADP [cytosol] + H+ [cytosol] + Phosphatidylglycerophosphate (dioctadecanoyl, n-C18:0) [periplasm] + Phosphate [cytosol]
   Genes: CMBLPF_00100 or CMBLPF_02552

145. Phosphatidylglycerophosphate transport via ABC system (n-C18:1, periplasm)
   ATP [cytosol] + H2O [cytosol] + Phosphatidylglycerophosphate (dioctadec-11-enoyl, n-C18:1) [cytosol] → ADP [cytosol] + H+ [cytosol] + Phosphatidylglycerophosphate (dioctadec-11-enoyl, n-C18:1) [periplasm] + Phosphate [cytosol]
   Genes: CMBLPF_00100 or CMBLPF_02552

146. Phosphate transport in via three Na+ symporter (periplasm)
   3 Sodium [periplasm] + Phosphate [periplasm] → 3 Sodium [cytosol] + Phosphate [cytosol]
   Genes: CMBLPF_02028

147. Propanal transport via channel (periplasm)
   Propanal [cytosol] ⇌ Propanal [periplasm]

148. Inorganic diphosphatase (one proton translocation) (periplasm), EC 3.6.1.1
   H2O [cytosol] + Diphosphate [cytosol] → H+ [periplasm] + 2 Phosphate [cytosol]
   Genes: CMBLPF_01497

149. Na+/Propionate symporter (periplasm)
   Sodium [periplasm] + Propionate (n-C3:0) [periplasm] → Sodium [cytosol] + Propionate (n-C3:0) [cytosol]

150. Propanol transport in via proton symport (periplasm)
   H+ [periplasm] + 1-Propanol [periplasm] → H+ [cytosol] + 1-Propanol [cytosol]

151. L-Prolinylglycine (Pro-Gly) transport via ABC system (periplasm)
   ATP [cytosol] + H2O [cytosol] + L-Prolinylglycine [periplasm] → ADP [cytosol] + H+ [cytosol] + Phosphate [cytosol] + L-Prolinylglycine [cytosol]
   Genes: (CMBLPF_00882 and CMBLPF_00883 and CMBLPF_00884 and CMBLPF_00885) or (CMBLPF_00207 and CMBLPF_00882 and CMBLPF_00883 and CMBLPF_00884 and CMBLPF_00885) or (CMBLPF_00881 and CMBLPF_00882 and CMBLPF_00883 and CMBLPF_00884 and CMBLPF_00885) or (CMBLPF_00881 and CMBLPF_00883 and CMBLPF_00884 and CMBLPF_00885 and CMBLPF_04815)

152. L-proline transport via ABC system (periplasm)
   ATP [cytosol] + H2O [cytosol] + L-Proline [periplasm] → ADP [cytosol] + H+ [cytosol] + Phosphate [cytosol] + L-Proline [cytosol]
   Genes: CMBLPF_06144 or CMBLPF_06284 or (CMBLPF_05505 and CMBLPF_05506) or (CMBLPF_06139 and CMBLPF_06144) or (CMBLPF_01808 and CMBLPF_01809 and CMBLPF_01810 and CMBLPF_01811)

153. L-proline reversible transport via proton symport (periplasm)
   H+ [periplasm] + L-Proline [periplasm] → H+ [cytosol] + L-Proline [cytosol]
   Genes: CMBLPF_04181

154. Putrescine transport via ABC system (periplasm), EC 3.6.3.31
   ATP [cytosol] + H2O [cytosol] + Putrescine [periplasm] → ADP [cytosol] + H+ [cytosol] + Phosphate [cytosol] + Putrescine [cytosol]
   Genes: CMBLPF_04574 or (CMBLPF_02748 and CMBLPF_02749) or (CMBLPF_02748 and CMBLPF_02749 and CMBLPF_02751) or (CMBLPF_00857 and CMBLPF_00858 and CMBLPF_00859 and CMBLPF_00860) or (CMBLPF_00857 and CMBLPF_00858 and CMBLPF_00859 and CMBLPF_05547) or (CMBLPF_02748 and CMBLPF_02749 and CMBLPF_02750 and CMBLPF_02751) or (CMBLPF_02773 and CMBLPF_02776 and CMBLPF_04677 and CMBLPF_05546) or (CMBLPF_02773 and CMBLPF_04677 and CMBLPF_05546 and CMBLPF_05548) or (CMBLPF_06214 and CMBLPF_06215 and CMBLPF_06216 and CMBLPF_06217)

155. Putrescine/ornithine antiporter (periplasm)
   Ornithine [cytosol] + Putrescine [periplasm] ⇌ Ornithine [periplasm] + Putrescine [cytosol]
   Genes: CMBLPF_05879

156. Ornithine transport via ABC system (periplasm), EC 3.6.3.21
   ATP [cytosol] + H2O [cytosol] + Ornithine [periplasm] → ADP [cytosol] + H+ [cytosol] + Ornithine [cytosol] + Phosphate [cytosol]
   Genes: (CMBLPF_00601 and CMBLPF_05712) or (CMBLPF_00600 and CMBLPF_05710 and CMBLPF_05712) or (CMBLPF_00599 and CMBLPF_00600 and CMBLPF_05710 and CMBLPF_05711) or (CMBLPF_03743 and CMBLPF_04112 and CMBLPF_05710 and CMBLPF_05711)

157. Putrescine transport in via proton symport
   H+ [periplasm] + Putrescine [periplasm] → H+ [cytosol] + Putrescine [cytosol]
   Genes: CMBLPF_05879

158. Pyridoxamine import
   Pyridoxamine [periplasm] → Pyridoxamine [cytosol]

159. Pyruvate transport via sodium symport
   Sodium [periplasm] + Pyruvate [periplasm] → Sodium [cytosol] + Pyruvate [cytosol]

160. P methyltoluene passive diffusion
   P-methyltoluene [periplasm] → P-methyltoluene [cytosol]

161. R 3 Hydroxy acid transport diffusion C141   periplasm
   3 hydroxy cis myristol 7 en [periplasm] ⇌ 3 hydroxy cis myristol 7 en [cytosol]

162. R 3 Hydroxyphenyl acid transport diffusion C100   periplasm
   3 Hydroxy 10 phenyldecanoic acid [periplasm] ⇌ 3 Hydroxy 10 phenyldecanoic acid [cytosol]

163. R 3 Hydroxyphenyl acid transport diffusion C70   periplasm
   3 Hydroxy 7 phenylheptanoic acid [periplasm] ⇌ 3 Hydroxy 7 phenylheptanoic acid [cytosol]

164. R 3 Hydroxyphenyl acid transport diffusion C80   periplasm
   3 Hydroxy 8 phenyloctanoic acid [periplasm] ⇌ 3 Hydroxy 8 phenyloctanoic acid [cytosol]

165. R 3 Hydroxyphenyl acid transport diffusion C90   periplasm
   3 Hydroxy 9 phenylnonanoic acid [periplasm] ⇌ 3 Hydroxy 9 phenylnonanoic acid [cytosol]

166. D-ribose transport via ABC system (periplasm), EC 3.6.3.17
   ATP [cytosol] + H2O [cytosol] + D-Ribose [periplasm] → ADP [cytosol] + H+ [cytosol] + Phosphate [cytosol] + D-Ribose [cytosol]
   Genes: CMBLPF_03660 or CMBLPF_06164 or (CMBLPF_00493 and CMBLPF_04962) or (CMBLPF_02016 and CMBLPF_02017 and CMBLPF_02018) or (CMBLPF_02016 and CMBLPF_02018 and CMBLPF_02019) or (CMBLPF_02017 and CMBLPF_02018 and CMBLPF_02019) or (CMBLPF_03795 and CMBLPF_04405 and CMBLPF_04631) or (CMBLPF_04234 and CMBLPF_04424 and CMBLPF_04634) or (CMBLPF_04423 and CMBLPF_04424 and CMBLPF_04634) or (CMBLPF_02016 and CMBLPF_02017 and CMBLPF_02018 and CMBLPF_02019)

167. Salmochelin S4 transport via ABC system periplasm
   ATP [cytosol] + H2O [cytosol] + Salmochelin-S4 [cytosol] → ADP [cytosol] + H+ [cytosol] + Phosphate [cytosol] + Salmochelin-S4 [periplasm]
   Genes: CMBLPF_03260

168. L-serine export via facilitated transport
   L-Serine [cytosol] → L-Serine [periplasm]
   Genes: CMBLPF_03456

169. Shikimate transport in via proton symport (periplasm)
   H+ [periplasm] + Shikimate [periplasm] → H+ [cytosol] + Shikimate [cytosol]
   Genes: CMBLPF_02666 or CMBLPF_04181

170. Sulfite transport via ABC system (periplasm)
   ATP [cytosol] + H2O [cytosol] + Sulfite [periplasm] → ADP [cytosol] + H+ [cytosol] + Phosphate [cytosol] + Sulfite [cytosol]
   Genes: (CMBLPF_02455 and CMBLPF_02544 and CMBLPF_02545 and CMBLPF_02546) or (CMBLPF_02543 and CMBLPF_02544 and CMBLPF_02545 and CMBLPF_02546)

171. Sulfate transport via sodium symport
   Sodium [periplasm] + Sulfate [periplasm] → Sodium [cytosol] + Sulfate [cytosol]
   Genes: CMBLPF_00481

172. Sucrose transport via PEP:Pyr  (periplasm)
   Phosphoenolpyruvate [cytosol] + Sucrose [periplasm] → Pyruvate [cytosol] + Sucrose 6-phosphate [cytosol]
   Genes: CMBLPF_03322

173. Sulfoacetate transport via ABC system (periplasm)
   ATP [cytosol] + H2O [cytosol] + Sulfoacetate [periplasm] → ADP [cytosol] + H+ [cytosol] + Phosphate [cytosol] + Sulfoacetate [cytosol]
   Genes: CMBLPF_02424 or CMBLPF_02425 or CMBLPF_04713 or (CMBLPF_02424 and CMBLPF_02425) or (CMBLPF_05780 and CMBLPF_05781) or (CMBLPF_00177 and CMBLPF_00178 and CMBLPF_00179) or (CMBLPF_02423 and CMBLPF_02424 and CMBLPF_02425)

174. D Tartrate facilitated transport periplasm
   D-tartrate [periplasm] ⇌ D-tartrate [cytosol]
   Genes: CMBLPF_05293

175. Taurine transport via ABC system (periplasm), EC 3.6.3.36
   ATP [cytosol] + H2O [cytosol] + Taurine [periplasm] → ADP [cytosol] + H+ [cytosol] + Phosphate [cytosol] + Taurine [cytosol]
   Genes: CMBLPF_04713 or (CMBLPF_05780 and CMBLPF_05781) or (CMBLPF_00177 and CMBLPF_00178 and CMBLPF_00179) or (CMBLPF_02423 and CMBLPF_02424 and CMBLPF_02425)

176. Thiocyanate transport via diffusion  periplasm to periplasm
   Thiocyanate [periplasm] ⇌ Thiocyanate [cytosol]
   Genes: none (spontaneous)

177. Thiamine transport via ABC system (periplasm)
   ATP [cytosol] + H2O [cytosol] + Thiamin [periplasm] → ADP [cytosol] + H+ [cytosol] + Phosphate [cytosol] + Thiamin [cytosol]
   Genes: CMBLPF_03938 and CMBLPF_03939 and CMBLPF_03940

178. Thymine transport out via proton antiport  periplasm
   H+ [periplasm] + Thymine [periplasm] → H+ [cytosol] + Thymine [cytosol]
   Genes: CMBLPF_04930

179. Trinitrotoluene transport via diffusion  periplasm to cytosol  irreversible
   2 4 6 Trinitrotoluene [periplasm] → 2 4 6 Trinitrotoluene [cytosol]

180. Toluene transport via diffusion
   Toluene [periplasm] → Toluene [cytosol]

181. Trehalose transport via PEP:Pyr PTS (periplasm), EC 2.7.1.69
   Phosphoenolpyruvate [cytosol] + Trehalose [periplasm] → Pyruvate [cytosol] + Alpha,alpha'-Trehalose 6-phosphate [cytosol]
   Genes: CMBLPF_03322

182. Tetracycline transport
   H+ [periplasm] + Tetracycline [periplasm] → H+ [cytosol] + Tetracycline [cytosol]

183. Uracil transport in via proton symport (periplasm)
   H+ [periplasm] + Uracil [periplasm] → H+ [cytosol] + Uracil [cytosol]
   Genes: CMBLPF_02633

184. Urea transport via facilitate diffusion (periplasm)
   Urea [periplasm] ⇌ Urea [cytosol]

185. Vanillateproton symport transport
   H+ [periplasm] + Vanillate [periplasm] → H+ [cytosol] + Vanillate [cytosol]

186. Xanthine transport in via proton symport (periplasm)
   H+ [periplasm] + Xanthine [periplasm] → H+ [cytosol] + Xanthine [cytosol]
   Genes: CMBLPF_02633

187. Xanthine reversible transport (periplasm)
   Xanthine [periplasm] ⇌ Xanthine [cytosol]

188. L-xylulose transport in via proton symport (periplasm)
   H+ [periplasm] + L-Xylulose [periplasm] → H+ [cytosol] + L-Xylulose [cytosol]
   Genes: (CMBLPF_03803 and CMBLPF_03804 and CMBLPF_03805) or (CMBLPF_03804 and CMBLPF_03805 and CMBLPF_04945)

189. D-xylose transport via ABC system (periplasm)
   ATP [cytosol] + H2O [cytosol] + D-Xylose [periplasm] → ADP [cytosol] + H+ [cytosol] + Phosphate [cytosol] + D-Xylose [cytosol]
   Genes: CMBLPF_03055 and CMBLPF_03056 and CMBLPF_03063

190. Zinc transport out via antiport (periplasm)
   H+ [periplasm] + Potassium [periplasm] + Zinc [cytosol] → H+ [cytosol] + Potassium [cytosol] + Zinc [periplasm]
   Genes: CMBLPF_03081 or CMBLPF_06368 or (CMBLPF_03144 and CMBLPF_05560)

191. Autoinducer-2 ABC transporter
   ATP [cytosol] + H2O [cytosol] + (2R,4S)-2-methyl-2,3,3,4-tetrahydroxytetrahydrofuran [periplasm] → ADP [cytosol] + H+ [cytosol] + (2R,4S)-2-methyl-2,3,3,4-tetrahydroxytetrahydrofuran [cytosol] + Phosphate [cytosol]
   Genes: CMBLPF_00740 and CMBLPF_03290 and CMBLPF_04891

192. Quorum signal AI-2 exporter
   (2R,4S)-2-methyl-2,3,3,4-tetrahydroxytetrahydrofuran [cytosol] → (2R,4S)-2-methyl-2,3,3,4-tetrahydroxytetrahydrofuran [periplasm]
   Genes: CMBLPF_00892

193. L-arabinose transport via ABC system (periplasm), EC 3.6.3.17
   L-Arabinose [periplasm] + ATP [cytosol] + H2O [cytosol] → ADP [cytosol] + L-Arabinose [cytosol] + H+ [cytosol] + Phosphate [cytosol]
   Genes: CMBLPF_05772 and CMBLPF_05773 and CMBLPF_05774

194. L-arabinose transport via proton antiport (periplasm)
   L-Arabinose [cytosol] + H+ [periplasm] → L-Arabinose [periplasm] + H+ [cytosol]
   Genes: CMBLPF_00508 or CMBLPF_01164

195. L-arabinose transport via proton symport (periplasm)
   L-Arabinose [periplasm] + H+ [periplasm] → L-Arabinose [cytosol] + H+ [cytosol]
   Genes: CMBLPF_02878

196. Arsenate reversible transport via symport (periplasm)
   Arsenate [periplasm] + H+ [periplasm] → Arsenate [cytosol] + H+ [cytosol]
   Genes: CMBLPF_02655

197. Arsenate transporter via sodium antiport (periplasm)
   Arsenate [cytosol] + Sodium [periplasm] → Arsenate [periplasm] + Sodium [cytosol]
   Genes: CMBLPF_04759

198. Choline transport via ABC system (periplasm)
   ATP [cytosol] + Choline [periplasm] + H2O [cytosol] → ADP [cytosol] + Choline [cytosol] + H+ [cytosol] + Phosphate [cytosol]
   Genes: CMBLPF_06284 or (CMBLPF_02988 and CMBLPF_02989 and CMBLPF_02990) or (CMBLPF_04140 and CMBLPF_04141 and CMBLPF_04142) or (CMBLPF_04140 and CMBLPF_04141 and CMBLPF_04142 and CMBLPF_04143)

199. Choline transport via proton antiport (periplasm)
   Choline [cytosol] + H+ [periplasm] → Choline [periplasm] + H+ [cytosol]
   Genes: CMBLPF_03099

200. D-carnitine transport via ABC system (periplasm)
   ATP [cytosol] + D-Carnitine [periplasm] + H2O [cytosol] → ADP [cytosol] + D-Carnitine [cytosol] + H+ [cytosol] + Phosphate [cytosol]
   Genes: CMBLPF_05505 and CMBLPF_05506

201. L-carnitine/D-carnitine antiporter (periplasm)
   D-Carnitine [cytosol] + L-Carnitine [periplasm] → D-Carnitine [periplasm] + L-Carnitine [cytosol]

202. D-carnitine outward transport (H+ antiport)
   D-Carnitine [periplasm] + H+ [periplasm] → D-Carnitine [cytosol] + H+ [cytosol]
   Genes: CMBLPF_04181

203. Chromate transport via ABC system (periplasm)
   ATP [cytosol] + Chromate [periplasm] + H2O [cytosol] → ADP [cytosol] + Chromate [cytosol] + H+ [cytosol] + Phosphate [cytosol]
   Genes: (CMBLPF_02455 and CMBLPF_02544 and CMBLPF_02545 and CMBLPF_02546) or (CMBLPF_02543 and CMBLPF_02544 and CMBLPF_02545 and CMBLPF_02546)

204. Chromate transport out via proton antiport (cytoplasm to periplasm)
   Chromate [cytosol] + H+ [periplasm] → Chromate [periplasm] + H+ [cytosol]
   Genes: CMBLPF_00929 or CMBLPF_05516

205. L-cysteine export via ABC system (cytoplasm to periplasm), EC 3.6.3.21
   ATP [cytosol] + L-Cysteine [cytosol] + H2O [cytosol] → ADP [cytosol] + L-Cysteine [periplasm] + H+ [cytosol] + Phosphate [cytosol]
   Genes: CMBLPF_03260 or CMBLPF_06144 or (CMBLPF_03260 and CMBLPF_06144)

206. L-cysteine uptake via ABC system (periplasm), EC 3.6.3.21
   ATP [cytosol] + L-Cysteine [periplasm] + H2O [cytosol] → ADP [cytosol] + L-Cysteine [cytosol] + H+ [cytosol] + Phosphate [cytosol]
   Genes: (CMBLPF_02557 and CMBLPF_04055 and CMBLPF_04350) or (CMBLPF_04055 and CMBLPF_04350 and CMBLPF_05178)

207. L-cysteine export via facilitated transport
   L-Cysteine [cytosol] → L-Cysteine [periplasm]
   Genes: CMBLPF_02604 or CMBLPF_02695 or CMBLPF_03456

208. D-arabinose transport via ABC system (periplasm)
   D Arabinose [periplasm] + ATP [cytosol] + H2O [cytosol] → ADP [cytosol] + D Arabinose [cytosol] + H+ [cytosol] + Phosphate [cytosol]
   Genes: CMBLPF_05772 and CMBLPF_05773 and CMBLPF_05774

209. D-arabinose transport via proton antiport (periplasm)
   D Arabinose [cytosol] + H+ [periplasm] → D Arabinose [periplasm] + H+ [cytosol]
   Genes: CMBLPF_01164

210. Iron (II) transport via ABC system (GTP) (periplasm)
   Fe2+ [periplasm] + GTP [cytosol] + H2O [cytosol] → Fe2+ [cytosol] + GDP [cytosol] + H+ [cytosol] + Phosphate [cytosol]
   Genes: CMBLPF_03006 or CMBLPF_04154

211. Iron(II) transport out via antiport (periplasm)
   Fe2+ [cytosol] + H+ [periplasm] + Potassium [periplasm] → Fe2+ [periplasm] + H+ [cytosol] + Potassium [cytosol]
   Genes: CMBLPF_06368 or (CMBLPF_03144 and CMBLPF_05560)

212. Glycine betaine transport via ABC system (periplasm)
   ATP [cytosol] + Glycine betaine [periplasm] + H2O [cytosol] → ADP [cytosol] + Glycine betaine [cytosol] + H+ [cytosol] + Phosphate [cytosol]
   Genes: CMBLPF_04141 or CMBLPF_06284 or (CMBLPF_05505 and CMBLPF_05506) or (CMBLPF_02988 and CMBLPF_02989 and CMBLPF_02990) or (CMBLPF_02989 and CMBLPF_02990 and CMBLPF_05507) or (CMBLPF_04140 and CMBLPF_04141 and CMBLPF_04142) or (CMBLPF_04140 and CMBLPF_04141 and CMBLPF_04142 and CMBLPF_04143)

213. Glycine betaine transport via proton antiport (periplasm)
   Glycine betaine [cytosol] + H+ [periplasm] → Glycine betaine [periplasm] + H+ [cytosol]
   Genes: CMBLPF_03099

214. Glycine betaine transport via proton symport (periplasm)
   Glycine betaine [periplasm] + H+ [periplasm] → Glycine betaine [cytosol] + H+ [cytosol]
   Genes: CMBLPF_04181

215. Glutathione export via ABC system (cytoplasm to periplasm)
   ATP [cytosol] + Reduced glutathione [cytosol] + H2O [cytosol] → ADP [cytosol] + Reduced glutathione [periplasm] + H+ [cytosol] + Phosphate [cytosol]
   Genes: CMBLPF_03260 or CMBLPF_06144 or (CMBLPF_03260 and CMBLPF_06144)

216. Reduced glutathione via ABC system (periplasm)
   ATP [cytosol] + Reduced glutathione [periplasm] + H2O [cytosol] → ADP [cytosol] + Reduced glutathione [cytosol] + H+ [cytosol] + Phosphate [cytosol]
   Genes: (CMBLPF_00207 and CMBLPF_03784 and CMBLPF_04334 and CMBLPF_04437) or (CMBLPF_00207 and CMBLPF_03784 and CMBLPF_04437 and CMBLPF_04438) or (CMBLPF_03783 and CMBLPF_03784 and CMBLPF_04437 and CMBLPF_04438) or (CMBLPF_03783 and CMBLPF_03784 and CMBLPF_04438 and CMBLPF_04501)

217. L-leucine transport via ABC system (periplasm)
   ATP [cytosol] + H2O [cytosol] + L-Leucine [periplasm] → ADP [cytosol] + H+ [cytosol] + L-Leucine [cytosol] + Phosphate [cytosol]
   Genes: (CMBLPF_06139 and CMBLPF_06144) or (CMBLPF_01808 and CMBLPF_01809 and CMBLPF_01810 and CMBLPF_01811) or (CMBLPF_02997 and CMBLPF_03169 and CMBLPF_03170 and CMBLPF_06096) or (CMBLPF_03167 and CMBLPF_03169 and CMBLPF_03170 and CMBLPF_03172) or (CMBLPF_03169 and CMBLPF_03170 and CMBLPF_03171 and CMBLPF_03172) or (CMBLPF_03169 and CMBLPF_03170 and CMBLPF_03172 and CMBLPF_06096) or (CMBLPF_02997 and CMBLPF_03169 and CMBLPF_03170 and CMBLPF_03171 and CMBLPF_03172) or (CMBLPF_02997 and CMBLPF_03169 and CMBLPF_03170 and CMBLPF_03172 and CMBLPF_06096) or (CMBLPF_05969 and CMBLPF_05970 and CMBLPF_05971 and CMBLPF_05972 and CMBLPF_06098)

218. L-leucine transport out via proton antiport (periplasm)
   H+ [periplasm] + L-Leucine [cytosol] → H+ [cytosol] + L-Leucine [periplasm]
   Genes: CMBLPF_00320

219. L-lysine transport via ABC system (periplasm), EC 3.6.3.21
   ATP [cytosol] + H2O [cytosol] + L-Lysine [periplasm] → ADP [cytosol] + H+ [cytosol] + L-Lysine [cytosol] + Phosphate [cytosol]
   Genes: (CMBLPF_00601 and CMBLPF_05712) or (CMBLPF_03979 and CMBLPF_04353) or (CMBLPF_00600 and CMBLPF_05710 and CMBLPF_05712) or (CMBLPF_00599 and CMBLPF_00600 and CMBLPF_05710 and CMBLPF_05711) or (CMBLPF_02386 and CMBLPF_02387 and CMBLPF_02557 and CMBLPF_04112) or (CMBLPF_03743 and CMBLPF_04112 and CMBLPF_05710 and CMBLPF_05711)

220. L-lysine transport out via proton antiport (cytoplasm to periplasm)
   H+ [periplasm] + L-Lysine [cytosol] → H+ [cytosol] + L-Lysine [periplasm]
   Genes: CMBLPF_00319

221. L-methionine transport via ABC system (periplasm)
   ATP [cytosol] + H2O [cytosol] + L-Methionine [periplasm] → ADP [cytosol] + H+ [cytosol] + L-Methionine [cytosol] + Phosphate [cytosol]
   Genes: CMBLPF_00174 or CMBLPF_06144 or (CMBLPF_00173 and CMBLPF_00174) or (CMBLPF_00173 and CMBLPF_04013) or (CMBLPF_00174 and CMBLPF_00175) or (CMBLPF_01808 and CMBLPF_01809 and CMBLPF_01810 and CMBLPF_01811)

222. L-methionine tranport out via proton antiport (periplasm)
   H+ [periplasm] + L-Methionine [cytosol] → H+ [cytosol] + L-Methionine [periplasm]
   Genes: CMBLPF_00320

223. Protoheme transport via ABC system  periplasm to cytosol
   ATP [cytosol] + H2O [cytosol] + Protoheme [periplasm] → ADP [cytosol] + H+ [cytosol] + Protoheme [cytosol] + Phosphate [cytosol]
   Genes: CMBLPF_03110 and CMBLPF_03111 and CMBLPF_03112

224. Protoheme transport via ABC system (periplasm), EC 3.6.3.41
   ATP [cytosol] + H2O [cytosol] + Protoheme [cytosol] → ADP [cytosol] + H+ [cytosol] + Protoheme [periplasm] + Phosphate [cytosol]
   Genes: (CMBLPF_04004 and CMBLPF_04005 and CMBLPF_04006) or (CMBLPF_04004 and CMBLPF_04005 and CMBLPF_06040) or (CMBLPF_04004 and CMBLPF_04006 and CMBLPF_06041) or (CMBLPF_04004 and CMBLPF_06040 and CMBLPF_06057)

225. L-phenylalanine reversible transport via proton symport (periplasm)
   H+ [periplasm] + L-Phenylalanine [periplasm] → H+ [cytosol] + L-Phenylalanine [cytosol]
   Genes: CMBLPF_03398 or CMBLPF_04051

226. L-phenylalanine transport out (periplasm)
   L-Phenylalanine [cytosol] → L-Phenylalanine [periplasm]
   Genes: CMBLPF_03398

227. Spermidine transport via ABC system (periplasm), EC 3.6.3.31
   ATP [cytosol] + H2O [cytosol] + Spermidine [periplasm] → ADP [cytosol] + H+ [cytosol] + Phosphate [cytosol] + Spermidine [cytosol]
   Genes: (CMBLPF_02748 and CMBLPF_02749) or (CMBLPF_02748 and CMBLPF_02749 and CMBLPF_02751) or (CMBLPF_02748 and CMBLPF_02749 and CMBLPF_02750 and CMBLPF_02751) or (CMBLPF_02773 and CMBLPF_02776 and CMBLPF_04677 and CMBLPF_05546) or (CMBLPF_02773 and CMBLPF_04677 and CMBLPF_05546 and CMBLPF_05548) or (CMBLPF_06214 and CMBLPF_06215 and CMBLPF_06216 and CMBLPF_06217)

228. Spermidine transport out via proton antiport (periplasm)
   H+ [periplasm] + Spermidine [cytosol] → H+ [cytosol] + Spermidine [periplasm]
   Genes: CMBLPF_05623

229. L-threonine transport via ABC system (periplasm)
   ATP [cytosol] + H2O [cytosol] + L-Threonine [periplasm] → ADP [cytosol] + H+ [cytosol] + Phosphate [cytosol] + L-Threonine [cytosol]
   Genes: (CMBLPF_02997 and CMBLPF_03169 and CMBLPF_03170 and CMBLPF_06096) or (CMBLPF_02997 and CMBLPF_03169 and CMBLPF_03170 and CMBLPF_03171 and CMBLPF_03172) or (CMBLPF_02997 and CMBLPF_03169 and CMBLPF_03170 and CMBLPF_03172 and CMBLPF_06096)

230. L-threonine efflux transport via proton antiport (periplasm)
   H+ [periplasm] + L-Threonine [cytosol] → H+ [cytosol] + L-Threonine [periplasm]
   Genes: CMBLPF_00133 or CMBLPF_03902 or CMBLPF_04048

231. L-tryptophan reversible transport via proton symport (periplasm)
   H+ [periplasm] + L-Tryptophan [periplasm] → H+ [cytosol] + L-Tryptophan [cytosol]
   Genes: CMBLPF_03398 or CMBLPF_04051

232. L-tryptophan transport out (periplasm)
   L-Tryptophan [cytosol] → L-Tryptophan [periplasm]
   Genes: CMBLPF_03398

233. L-tyrosine reversible transport via proton symport (periplasm)
   H+ [periplasm] + L-Tyrosine [periplasm] → H+ [cytosol] + L-Tyrosine [cytosol]
   Genes: CMBLPF_03398 or CMBLPF_04051

234. L-tyrosine transport out (periplasm)
   L-Tyrosine [cytosol] → L-Tyrosine [periplasm]
   Genes: CMBLPF_03398

235. L-valine transport via ABC system (periplasm)
   ATP [cytosol] + H2O [cytosol] + L-Valine [periplasm] → ADP [cytosol] + H+ [cytosol] + Phosphate [cytosol] + L-Valine [cytosol]
   Genes: (CMBLPF_01808 and CMBLPF_01809 and CMBLPF_01810 and CMBLPF_01811) or (CMBLPF_02997 and CMBLPF_03169 and CMBLPF_03170 and CMBLPF_06096) or (CMBLPF_03167 and CMBLPF_03169 and CMBLPF_03170 and CMBLPF_03172) or (CMBLPF_02997 and CMBLPF_03169 and CMBLPF_03170 and CMBLPF_03171 and CMBLPF_03172) or (CMBLPF_02997 and CMBLPF_03169 and CMBLPF_03170 and CMBLPF_03172 and CMBLPF_06096) or (CMBLPF_05969 and CMBLPF_05970 and CMBLPF_05971 and CMBLPF_05972 and CMBLPF_06098)

236. L-valine transport out via proton antiport (periplasm)
   H+ [periplasm] + L-Valine [cytosol] → H+ [cytosol] + L-Valine [periplasm]
   Genes: CMBLPF_02650

237. L-valine reversible transport via proton symport (periplasm)
   H+ [periplasm] + L-Valine [periplasm] → H+ [cytosol] + L-Valine [cytosol]
   Genes: CMBLPF_02650